Roseibium_suaedae (AuReMe/HoloInteract): aerobic respiration III (alternative oxidase pathway)
Organism: Roseibium suaedae
3 reactions and 19 genes.

1. NADH dehydrogenase (ubiquinone)
   NADH [cytosol] + a ubiquinone [cytosol] + 5 H+ [cytosol] <-> 4 H+ [extracellular] + NAD+ [cytosol] + a ubiquinol [cytosol]
   Genes: (BUA94_RS21690) or (BUA94_RS21655) or (BUA94_RS21685) or (BUA94_RS21665) or (BUA94_RS21645) or (BUA94_RS21650) or (BUA94_RS21635) or (BUA94_RS12105) or (BUA94_RS21640) or (BUA94_RS21695) or (BUA94_RS21700) or (BUA94_RS21680) or (BUA94_RS21660) or (BUA94_RS05375) or (BUA94_RS21705) or (BUA94_RS21670)

2. cytochrome d ubiquinol oxidase subunit II
   2 a ubiquinol + dioxygen -> 2 a ubiquinone + 2 H2O  (cytosol)
   Genes: BUA94_RS07805

3. succinate dehydrogenase, cytochrome b556 subunit
   a ubiquinone + succinate -> a ubiquinol + fumarate  (cytosol)
   Genes: (BUA94_RS00795) or (BUA94_RS00815)

Genes: BUA94_RS21690, BUA94_RS21655, BUA94_RS21685, BUA94_RS21665, BUA94_RS21645, BUA94_RS21650, BUA94_RS21635, BUA94_RS12105, BUA94_RS21640, BUA94_RS21695, BUA94_RS21700, BUA94_RS21680, BUA94_RS21660, BUA94_RS05375, BUA94_RS21705, BUA94_RS21670, BUA94_RS07805, BUA94_RS00795, BUA94_RS00815